Pyrimidine metabolism in Limosilactobacillus reuteri
Subsystem of Lactobacillus reuteri strain KLR2001 (Tjmoutinho/Lactobacillus), a genome-scale metabolic model of Limosilactobacillus reuteri. It holds 43 reactions and 38 genes.
The model file names no subsystems; reactions are grouped by the subsystem or pathway that their identifiers have in BiGG, VMH, KEGG or MetaCyc, so a group may be only a fragment of its pathway.

- ATP + CMP + H+ <=> ADP + CDP in the cytosol. ATP:CMP phosphotransferase (EC 2.7.4.14, 2.7.4.25), encoded by 1598_._293_._peg_._2117.
- CDP + trdrd => H2O + dCDP + trdox in the cytosol. 2'-Deoxycytidine diphosphate:oxidized-thioredoxin 2'-oxidoreductase (EC 1.17.4.1), encoded by 1598_._293_._peg_._689 and 1598_._293_._peg_._859 and 1598_._293_._peg_._860.
- ATP + dCDP <=> ADP + dCTP in the cytosol. ATP:dCDP phosphotransferase (EC 2.7.4.6), encoded by 1598_._293_._peg_._1306.
- ATP + H+ + dCMP <=> ADP + dCDP in the cytosol. ATP:dCMP phosphotransferase (EC 2.7.4.14, 2.7.4.25), encoded by 1598_._293_._peg_._2117.
- NADPH + H+ + trdox <=> NADP + trdrd in the cytosol. NADPH:oxidized-thioredoxin oxidoreductase (EC 1.6.4.5, 1.8.1.9), encoded by 1598_._293_._peg_._2205 or 1598_._293_._peg_._343.
- CTP + trdrd => H2O + dCTP + trdox in the cytosol. 2'-Deoxyuridine 5'-triphosphate:oxydized-thioredoxin 2'-oxidoreductase (EC 1.17.4.2), encoded by 1598_._293_._peg_._1077.
- UTP + trdrd => H2O + dUTP + trdox in the cytosol. 2'-Deoxyuridine 5'-triphosphate:oxydized-thioredoxin 2'-oxidoreductase (EC 1.17.4.2), encoded by 1598_._293_._peg_._1077.
- ATP + dUDP <=> ADP + dUTP in the cytosol. ATP:dUDP phosphotransferase (EC 2.7.4.6), encoded by 1598_._293_._peg_._1306.
- H2O + dUTP => PPi + 2 H+ + dUMP in the cytosol. dUTP nucleotidohydrolase (EC 3.6.1.19, 3.6.1.23), encoded by 1598_._293_._peg_._297.
- ATP + Deoxyuridine <=> ADP + H+ + dUMP in the cytosol. ATP:deoxyuridine 5'-phosphotransferase (EC 2.7.1.21), encoded by 1598_._293_._peg_._2009.
- ATP + H+ + dUMP <=> ADP + dUDP in the cytosol. ATP:dUMP phosphotransferase (EC 2.7.4.4, 2.7.4.9), encoded by 1598_._293_._peg_._1891 or 1598_._293_._peg_._964.
- 5-10-Methylenetetrahydrofolate + dUMP => dTMP + Dihydrofolate in the cytosol. 5,10-Methylenetetrahydrofolate:dUMP C-methyltransferase (EC 2.1.1.45), encoded by 1598_._293_._peg_._2124.
- ATP + Thymidine <=> ADP + H+ + dTMP in the cytosol. ATP:thymidine 5'-phosphotransferase (EC 2.7.1.21), encoded by 1598_._293_._peg_._2009.
- ATP + H+ + dTMP <=> ADP + dTDP in the cytosol. ATP:dTMP phosphotransferase (EC 2.7.4.12, 2.7.4.13, 2.7.4.9), encoded by 1598_._293_._peg_._867.
- ATP + dTDP <=> ADP + TTP in the cytosol. ATP:dTDP phosphotransferase (EC 2.7.4.6), encoded by 1598_._293_._peg_._1306.
- UDP + trdrd => H2O + dUDP + trdox in the cytosol. 2'-Deoxyuridine 5'-diphosphate:oxidized-thioredoxin 2'-oxidoreductase (EC 1.17.4.1), encoded by 1598_._293_._peg_._689 and 1598_._293_._peg_._859 and 1598_._293_._peg_._860.
- ATP + CDP <=> ADP + CTP in the cytosol. ATP:CDP phosphotransferase (EC 2.7.4.6), encoded by 1598_._293_._peg_._1306.
- ATP + NH3 + UTP <=> ADP + Phosphate + CTP + 2 H+ in the cytosol. UTP:ammonia ligase(ADP-forming) (EC 6.3.4.2), encoded by 1598_._293_._peg_._1333 or (1598_._293_._peg_._2086 or 1598_._293_._peg_._2087).
- H2O + H+ + dCMP => NH3 + dUMP in the cytosol. dCMP aminohydrolase (EC 3.5.4.12), encoded by 1598_._293_._peg_._438.
- PRPP + Orotate => PPi + H+ + Orotidylic acid in the cytosol. Orotidine-5'-phosphate:diphosphate phospho-alpha-D-ribosyl-transferase (EC 2.4.2.10), encoded by 1598_._293_._peg_._760 or 1598_._293_._peg_._775.
- H+ + Orotidylic acid => CO2 + UMP in the cytosol. orotidine-5'-phosphate carboxy-lyase (UMP-forming) (EC 4.1.1.23), encoded by 1598_._293_._peg_._759.
- GTP + Uridine <=> GDP + H+ + UMP in the cytosol. GTP:uridine 5'-phosphotransferase (EC 2.7.1.48), encoded by 1598_._293_._peg_._973.
- ATP + H+ + UMP <=> ADP + UDP in the cytosol. ATP:UMP phosphotransferase (EC 2.7.4.14, 2.7.4.22, 2.7.4.4), encoded by 1598_._293_._peg_._1425 or (1598_._293_._peg_._1891 or 1598_._293_._peg_._964).
- ATP + Uridine <=> ADP + H+ + UMP in the cytosol. ATP:uridine 5'-phosphotransferase (EC 2.7.1.48), encoded by 1598_._293_._peg_._973.
- ITP + Uridine <=> H+ + IDP + UMP in the cytosol. ITP:uridine 5'-phosphotransferase (EC 2.7.1.48), encoded by 1598_._293_._peg_._973.
- ITP + Cytidine <=> CMP + H+ + IDP in the cytosol. ITP:cytidine 5'-phosphotransferase (EC 2.7.1.48), encoded by 1598_._293_._peg_._2117.
- H2O + S-Dihydroorotate <=> H+ + N-Carbamoyl-L-aspartate in the cytosol. (S)-Dihydroorotate amidohydrolase (EC 3.5.2.3), encoded by 1598_._293_._peg_._757.
- GTP + Cytidine <=> GDP + CMP + H+ in the cytosol. GTP:cytidine 5'-phosphotransferase (EC 2.7.1.-, 2.7.1.48), encoded by 1598_._293_._peg_._973.
- H2O + H+ + 5-Methylcytosine => NH3 + Thymine in the cytosol. 5-Methylcytosine aminohydrolase (EC 3.5.4.1), encoded by 1598_._293_._peg_._1360.
- H2O + 2 ATP + L-Glutamine + H2CO3 => 2 ADP + Phosphate + L-Glutamate + 2 H+ + Carbamoylphosphate in the cytosol. hydrogen-carbonate:L-glutamine amido-ligase (ADP-forming, carbamate-phosphorylating) (EC 6.3.5.5), encoded by (1598_._293_._peg_._264 or 1598_._293_._peg_._432 or 1598_._293_._peg_._640) and (1598_._293_._peg_._433 or 1598_._293_._peg_._639).
- L-Aspartate + Carbamoylphosphate => Phosphate + H+ + N-Carbamoyl-L-aspartate in the cytosol. Carbamoyl-phosphate:L-aspartate carbamoyltransferase (EC 2.1.3.2), encoded by 1598_._293_._peg_._756.
- ATP + Cytidine <=> ADP + CMP + H+ in the cytosol. ATP:cytidine 5'-phosphotransferase (EC 2.7.1.-, 2.7.1.213, 2.7.1.48), encoded by 1598_._293_._peg_._973.
- H2O + H+ + Deoxycytidine => NH3 + Deoxyuridine in the cytosol. Deoxycytidine aminohydrolase (EC 3.5.4.14, 3.5.4.5), encoded by 1598_._293_._peg_._1899.
- Phosphate + Deoxyuridine <=> Uracil + deoxyribose-1-phosphate in the cytosol. deoxyuridine:orthophosphate 2-deoxy-D-ribosyltransferase (EC 2.4.2.1, 2.4.2.23, 2.4.2.3), encoded by 1598_._293_._peg_._1161 or 1598_._293_._peg_._1162.
- Uracil + ribose-5-phosphate => H2O + Pseudouridine 5'-phosphate in the cytosol. uracil hydro-lyase (adding D-ribose 5-phosphate;pseudouridine-5'-phosphate-forming) (EC 3.2.-.-, 4.2.1.70), encoded by 1598_._293_._peg_._2112 and 1598_._293_._peg_._638.
- Uracil + PRPP => PPi + H+ + UMP in the cytosol. UMP:diphosphate phospho-alpha-D-ribosyltransferase (EC 2.4.2.9), encoded by 1598_._293_._peg_._2004 and 1598_._293_._peg_._421.
- Phosphate + Uridine <=> Uracil + Ribose 1-phosphate in the cytosol. Uridine:phosphate alpha-D-ribosyltransferase (EC 2.4.2.2, 2.4.2.3), encoded by 1598_._293_._peg_._1162.
- Phosphate + Cytidine <=> Cytosine + Ribose 1-phosphate in the cytosol. Cytidine:orthophosphate alpha-D-ribosyltransferase (EC 2.4.2.2), encoded by 1598_._293_._peg_._1162.
- H2O + H+ + Cytosine => NH3 + Uracil in the cytosol. Cytosine aminohydrolase (EC 3.5.4.1), encoded by 1598_._293_._peg_._1360.
- H2O + H+ + Cytidine => NH3 + Uridine in the cytosol. Cytidine aminohydrolase (EC 3.5.4.5), encoded by 1598_._293_._peg_._1899.
- ATP + UDP <=> ADP + UTP in the cytosol. ATP:UDP phosphotransferase (EC 2.7.4.6), encoded by 1598_._293_._peg_._1306.
- H2O + ATP + L-Glutamine + UTP => ADP + Phosphate + L-Glutamate + CTP + 2 H+ in the cytosol. UTP:L-glutamine amido-ligase (ADP-forming) (EC 6.3.4.2), encoded by 1598_._293_._peg_._1333 or (1598_._293_._peg_._2086 or 1598_._293_._peg_._2087).
- UTP + Cytidine <=> UDP + CMP + H+ in the cytosol. UTP:cytidine 5'-phosphotransferase (EC 2.7.1.48), encoded by 1598_._293_._peg_._973.

Genes: 1598_._293_._peg_._2117, 1598_._293_._peg_._1306, 1598_._293_._peg_._1077, 1598_._293_._peg_._759, 1598_._293_._peg_._1360, 1598_._293_._peg_._438, 1598_._293_._peg_._760, 1598_._293_._peg_._775, 1598_._293_._peg_._757, 1598_._293_._peg_._973, 1598_._293_._peg_._2009, 1598_._293_._peg_._2112, 1598_._293_._peg_._638, 1598_._293_._peg_._2004, 1598_._293_._peg_._421, 1598_._293_._peg_._1333, 1598_._293_._peg_._2086, 1598_._293_._peg_._2087, 1598_._293_._peg_._756, 1598_._293_._peg_._264, 1598_._293_._peg_._432, 1598_._293_._peg_._640, 1598_._293_._peg_._433, 1598_._293_._peg_._639, 1598_._293_._peg_._1162, 1598_._293_._peg_._1891, 1598_._293_._peg_._964, 1598_._293_._peg_._1899, 1598_._293_._peg_._689, 1598_._293_._peg_._859, 1598_._293_._peg_._860, 1598_._293_._peg_._1425, 1598_._293_._peg_._1161, 1598_._293_._peg_._297, 1598_._293_._peg_._867, 1598_._293_._peg_._2205, 1598_._293_._peg_._343, 1598_._293_._peg_._2124